Cardiolipin Biosynthesis CL(16:0/18:1(9Z)/18:1(9Z)/20:3(11Z,14Z,17Z)) (SMP0280569)

Organism: Mus musculus
Category: Metabolite Pathway / Metabolic

Description
Cardiolipin (CL) is an important component of the inner mitochondrial membrane where it constitutes about 20% of the total lipid composition. It is essential for the optimal function of numerous enzymes that are involved in mitochondrial energy metabolism (Wikipedia). Cardiolipin biosynthesis occurs mainly in the mitochondria, but there also exists an alternative synthesis route for CDP-diacylglycerol that takes place in the endoplasmic reticulum. This second route may supplement this pathway. All membrane-localized enzymes are coloured dark green in the image. First, dihydroxyacetone phosphate (or glycerone phosphate) from glycolysis is used by the cytosolic enzyme glycerol-3-phosphate dehydrogenase [NAD(+)] to synthesize sn-glycerol 3-phosphate. Second, the mitochondrial outer membrane enzyme glycerol-3-phosphate acyltransferase esterifies an acyl-group to the sn-1 position of sn-glycerol 3-phosphate to form 1-acyl-sn-glycerol 3-phosphate (lysophosphatidic acid or LPA). Third, the enzyme 1-acyl-sn-glycerol-3-phosphate acyltransferase converts LPA into phosphatidic acid (PA or 1,2-diacyl-sn-glycerol 3-phosphate) by esterifying an acyl-group to the sn-2 position of the glycerol backbone. PA is then transferred to the inner mitochondrial membrane to continue cardiolipin synthesis. Fourth, magnesium-dependent phosphatidate cytidylyltransferase catalyzes the conversion of PA into CDP-diacylglycerol. Fifth, CDP-diacylglycerol--glycerol-3-phosphate 3-phosphatidyltransferase synthesizes phosphatidylglycerophosphate (PGP). Sixth, phosphatidylglycerophosphatase and protein-tyrosine phosphatase dephosphorylates PGP to form phosphatidylglycerol (PG). Last, cardiolipin synthase catalyzes the synthesis of cardiolipin by transferring a phosphatidyl group from a second CDP-diacylglycerol to PG. It requires a divalent metal cation cofactor.

Proteins
Glycerol-3-phosphate dehydrogenase [NAD(+)], cytoplasmic (Gpd1, P13707); Glycerol-3-phosphate dehydrogenase [NAD(+)], cytoplasmic (Gpd1, Q5DTS5); 1-Acyl-sn-glycerol-3-phosphate acyltransferase epsilon (Agpat5, Q9D1E8); 1-acyl-sn-glycerol-3-phosphate acyltransferase epsilon (Agpat5, Q8CGN6); Phosphatidate cytidylyltransferase 2 (Cds2, Q99L43); Phosphatidate cytidylyltransferase 2 (Cds2, Q6NSU1); CDP-diacylglycerol--glycerol-3-phosphate 3-phosphatidyltransferase, mitochondrial (Pgs1, Q8BHF7); CDP-diacylglycerol--glycerol-3-phosphate 3-phosphatidyltransferase, mitochondrial (Pgs1, Q8R4R7); Phosphatidylglycerophosphatase and protein-tyrosine phosphatase 1 (Ptpmt1, Q66GT5); Phosphatidylglycerophosphatase and protein-tyrosine phosphatase 1 (Ptpmt1, Q9D622); Glycerol-3-phosphate acyltransferase; Cardiolipin synthase

Genes in the diagram
Gpam, Crls1

Metabolites
CDP-DG(16:0/18:1(9Z)); Coenzyme A; Cytidine monophosphate; Cytidine triphosphate; Dihydroxyacetone phosphate; Glycerol 3-phosphate; Hydrogen Ion; LysoPA(16:0/0:0); NAD; NADH; Oleoyl-CoA; PA(16:0/18:1(9Z)); PG(16:0/16:0); PGP(16:0/18:1(9Z)); Phosphate; Pyrophosphate; Water

Reactions among these elements
1. Dihydroxyacetone phosphate + NADH => Glycerol 3-phosphate + NAD; catalyst: Glycerol-3-phosphate dehydrogenase [NAD(+)], cytoplasmic (Gpd1)
2. LysoPA(16:0/0:0) + Oleoyl-CoA => PA(16:0/18:1(9Z)) + Coenzyme A; catalyst: 1-Acyl-sn-glycerol-3-phosphate acyltransferase epsilon (Agpat5)
3. Cytidine triphosphate + PA(16:0/18:1(9Z)) => Pyrophosphate + CDP-DG(16:0/18:1(9Z)); catalyst: Phosphatidate cytidylyltransferase 2 (Cds2)
4. CDP-DG(16:0/18:1(9Z)) + Glycerol 3-phosphate => PGP(16:0/18:1(9Z)) + Cytidine monophosphate; catalyst: CDP-diacylglycerol--glycerol-3-phosphate 3-phosphatidyltransferase, mitochondrial (Pgs1)

References
PMID 3027100, PMID 3755721, PMID 3015943, PMID 1721057, PMID 16682971, PMID 16141072